One subsystem of creinhardtii (AuReMe/aureme_docker), a genome-scale metabolic model of Chlamydomonas reinhardtii: 37 reactions and 28 genes.

1. amino-acid N-acetyltransferase
   Acetyl-CoA + L-Glutamate → CoA + N-Acetyl-L-glutamate + H+  (cytosol)
   Genes: Cre02.g144800.t1.1

2. glutamate N-acetyltransferase
   N2-Acetyl-L-ornithine + L-Glutamate ⇌ L-Ornithine + N-Acetyl-L-glutamate  (cytosol)
   Genes: Cre16.g694850.t1.2

3. acetylglutamate kinase
   ATP + N-Acetyl-L-glutamate → ADP + N-Acetyl-L-glutamyl 5-phosphate  (cytosol)
   Genes: Cre01.g015000.t1.2 or Cre17.g705700.t1.2

4. N-acetyl-gamma-glutamyl-phosphate reductase
   N-Acetyl-L-glutamyl 5-phosphate + NADPH + H+ → N-Acetyl-L-glutamate 5-semialdehyde + Phosphate + NADP+  (cytosol)
   Genes: Cre03.g146187.t1.1

5. acetylornithine transaminase
   N-Acetyl-L-glutamate 5-semialdehyde + L-Glutamate ⇌ N2-Acetyl-L-ornithine + 2-Oxoglutarate  (cytosol)
   Genes: Cre06.g278163.t1.1

6. acetylornithine deacetylase aminoacylase
   N2-Acetyl-L-ornithine + H2O → Acetate + L-Ornithine  (cytosol)
   Genes: Cre02.g105500.t1.2

7. ornithine carbamoyltransferase, EC 2.1.3.3
   Carbamoyl phosphate + L-Ornithine ⇌ Phosphate + L-Citrulline  (cytosol)
   Genes: Cre12.g489700.t1.2

8. argininosuccinate synthase, EC 6.3.4.5
   ATP + L-Citrulline + L-Aspartate → AMP + Diphosphate + N(omega)-(L-Arginino)succinate + 2 H+  (cytosol)
   Genes: Cre09.g416050.t1.2

9. argininosuccinate lyase, EC 4.3.2.1
   N(omega)-(L-Arginino)succinate ⇌ Fumarate + L-Arginine  (cytosol)
   Genes: Cre01.g021251.t1.1

10. arginine deiminase, EC 3.5.3.6
   L-Arginine + H2O + H+ → L-Citrulline + Ammonium  (cytosol)
   Genes: Cre08.g360350.t1.1 or Cre08.g360350.t2.1

11. arginine---tRNA ligase
   ATP + L-Arginine + tRNA(Arg) → AMP + Diphosphate + L-Arginyl-tRNA(Arg) + H+  (cytosol)
   Genes: Cre03.g143887.t1.1

12. arginine-tRNA aminoacylhydrolase
   L-Arginyl-tRNA(Arg) + H2O → L-Arginine + tRNA(Arg)  (cytosol)
   Genes: Cre17.g747297.t1.1 or Cre02.g076600.t1.2

13. nitric-oxide synthase, EC 1.14.13.39
   L-Arginine + O2 + NADPH → Nitric oxide + L-Citrulline + NADP+ + 2 H+  (cytosol)
   Genes: Cre09.g400550.t1.2

14. L-Arginine,NADPH:oxygen oxidoreductase (N-(omega)-hydroxyarginine-forming), EC 1.14.13.39
   L-Arginine + O2 + NADPH + H+ → N-(omega)-Hydroxyarginine + NADP+ + H2O  (cytosol)
   Genes: Cre09.g400550.t1.2

15. N-(omega)-Hydroxyarginine,NADPH:oxygen oxidoreductase (nitric-oxide-forming), EC 1.14.13.39
   NADPH + 2 N-(omega)-Hydroxyarginine + 2 O2 + H+ → NADP+ + 2 Nitric oxide + 2 L-Citrulline + 2 H2O  (cytosol)
   Genes: Cre09.g400550.t1.2

16. alpha-Aminobutyryl histidine hydrolase, EC 3.4.13.18, 3.4.13.20, 3.4.13.3
   4-Aminobutanoate + L-Histidine → Homocarnosine + H2O  (cytosol)
   Genes: Cre13.g607000.t1.2

17. glutamate-5-semialdehyde dehydrogenase, mitochondria
   L-Glutamate 5-phosphate + NADPH + H+ → L-Glutamate 5-semialdehyde + Phosphate + NADP+  (mitochondria)
   Genes: Cre03.g146527.t1.1

18. L-glutamate gamma-semialdehyde:NAD+ oxidoreductase
   L-Glutamate 5-semialdehyde + NAD+ + H2O ⇌ L-Glutamate + NADH + 2 H+  (mitochondria)
   Genes: Cre12.g520350.t1.2

19. acetylornithine transaminase, mitochondria
   N-Acetyl-L-glutamate 5-semialdehyde + L-Glutamate ⇌ N2-Acetyl-L-ornithine + 2-Oxoglutarate  (mitochondria)
   Genes: Cre06.g278163.t1.1

20. L-Ornithine:2-oxo-acid aminotransferase
   L-Ornithine + 2-Oxoglutarate → L-Glutamate 5-semialdehyde + L-Glutamate  (mitochondria)
   Genes: Cre11.g474800.t1.2

21. glutamate dehydrogenase, mitochondria, EC 1.4.1.2, 1.4.1.3, 1.4.1.4
   L-Glutamate + NAD+ + H2O → 2-Oxoglutarate + Ammonium + NADH + H+  (mitochondria)
   Genes: Cre05.g232150.t1.2 or Cre09.g388800.t1.2

22. glutamate-5-semialdehyde dehydrogenase, glyoxysome, EC 1.2.1.41
   L-Glutamate 5-phosphate + NADPH + H+ → L-Glutamate 5-semialdehyde + Phosphate + NADP+  (glyoxysome)
   Genes: Cre03.g146527.t1.1

23. Trans-4-Hydroxy-L-proline:NADP+ 5-oxidoreductase
   L-1-Pyrroline-3-hydroxy-5-carboxylate + NADPH + 2 H+ → trans-4-Hydroxy-L-proline (protein-linked) + NADP+  (cytosol)
   Genes: Cre03.g154550.t1.1

24. L-1-pyrroline-3-hydroxy-5-carboxylate:NAD+ oxidoreductase
   L-1-Pyrroline-3-hydroxy-5-carboxylate + NAD+ + 2 H2O → L-erythro-4-Hydroxyglutamate + NADH + H+  (cytosol)
   Genes: Cre12.g520350.t1.2

25. ornithine carbamoyltransferase, chloroplast, EC 2.1.3.3
   Carbamoyl phosphate + L-Ornithine ⇌ Phosphate + L-Citrulline  (chloroplast)
   Genes: Cre12.g489700.t1.2

26. ornithine carbamoyltransferase, mitochondrial, EC 2.1.3.3
   Carbamoyl phosphate + L-Ornithine ⇌ Phosphate + L-Citrulline  (mitochondria)
   Genes: Cre12.g489700.t1.2

27. glutamate 5-kinase, EC 2.7.2.11
   ATP + L-Glutamate → ADP + L-Glutamate 5-phosphate  (cytosol)
   Genes: Cre17.g705850.t1.2

28. glutamate-5-semialdehyde dehydrogenase
   L-Glutamate 5-phosphate + NADPH + H+ → L-Glutamate 5-semialdehyde + Phosphate + NADP+  (cytosol)
   Genes: Cre03.g146527.t1.1

29. Glutamate semialdehyde conversion
   L-Glutamate 5-semialdehyde ⇌ 1-Pyrroline-5-carboxylate + H2O + H+  (cytosol)

30. pyrroline-5-carboxylate reductase, EC 1.5.1.2
   1-Pyrroline-5-carboxylate + NADPH + 2 H+ → L-Proline + NADP+  (cytosol)
   Genes: Cre03.g154550.t1.1

31. proline---tRNA ligase
   ATP + L-Proline + tRNA(Pro) → AMP + Diphosphate + L-Prolyl-tRNA(Pro) + H+  (cytosol)
   Genes: Cre09.g406200.t1.2 or Cre10.g429100.t1.2

32. proline-tRNA aminoacylhydrolase
   L-Prolyl-tRNA(Pro) + H2O → L-Proline + tRNA(Pro)  (cytosol)
   Genes: Cre17.g747297.t1.1 or Cre02.g076600.t1.2

33. glutamate dehydrogenase, EC 1.4.1.2, 1.4.1.3, 1.4.1.4
   L-Glutamate + NAD+ + H2O → 2-Oxoglutarate + Ammonium + NADH + H+  (chloroplast)

34. glutamate dehydrogenase [NAD(P)+], EC 1.4.1.13, 1.4.1.3, 1.4.1.4
   L-Glutamate + NADP+ + H2O → 2-Oxoglutarate + Ammonium + NADPH + H+  (chloroplast)

35. L-proline:quinone oxidoreductase
   L-Proline + Ubiquinone ⇌ 1-Pyrroline-5-carboxylate + Ubiquinol + H+  (mitochondria)
   Genes: Cre01.g036850.t1.2 or Cre16.g648350.t1.1

36. pyrroline-5-carboxylate reductase, mitochondria, EC 1.5.1.2
   1-Pyrroline-5-carboxylate + NADPH + 2 H+ → L-Proline + NADP+  (mitochondria)
   Genes: Cre03.g154550.t1.1

37. (S)-1-pyrroline-5-carboxylate:NAD+ oxidoreductase
   1-Pyrroline-5-carboxylate + NAD+ + 2 H2O → L-Glutamate + NADH + H+  (mitochondria)
   Genes: Cre12.g520350.t1.2

Genes: Cre06.g278163.t1.1, Cre16.g694850.t1.2, Cre12.g520350.t1.2, Cre01.g036850.t1.2, Cre16.g648350.t1.1, Cre02.g144800.t1.1, Cre13.g607000.t1.2, Cre03.g146187.t1.1, Cre01.g015000.t1.2, Cre17.g705700.t1.2, Cre02.g105500.t1.2, Cre08.g360350.t1.1, Cre08.g360350.t2.1, Cre03.g143887.t1.1, Cre03.g146527.t1.1, Cre09.g400550.t1.2, Cre11.g474800.t1.2, Cre03.g154550.t1.1, Cre09.g406200.t1.2, Cre10.g429100.t1.2, Cre17.g747297.t1.1, Cre02.g076600.t1.2, Cre01.g021251.t1.1, Cre12.g489700.t1.2, Cre09.g416050.t1.2, Cre17.g705850.t1.2, Cre05.g232150.t1.2, Cre09.g388800.t1.2

Subsystem: Arginine and proline metabolism